Folate biosynthesis - Chlamydia trachomatis L2b/UCH-1/proctitis
KEGG pathway ctl00790
Organism: Chlamydia trachomatis L2b/UCH-1/proctitis (Prokaryotes > Bacteria > Chlamydiota > Chlamydia)
The steps and any description are KEGG's general ones. This genome's genes are matched to them by orthology.
Class: Metabolism > Metabolism of cofactors and vitamins

## Tetrahydrofolate biosynthesis, mediated by ribA and trpF, GTP => THF (module M00840, complete in this genome)
1) GTP => 2,5-Diamino-6-(5-phospho-D-ribosylamino)pyrimidin-4(3H)-one. GTP + 4 H2O <=> Formate + 2,5-Diamino-6-(5-phospho-D-ribosylamino)pyrimidin-4(3H)-one + 2 Orthophosphate (R00425, EC 3.5.4.25). Catalysed by 3,4-dihydroxy 2-butanone 4-phosphate synthase / GTP cyclohydrolase II: ribA (CTLon_0100).
2) 2,5-Diamino-6-(5-phospho-D-ribosylamino)pyrimidin-4(3H)-one => Dihydroneopterin phosphate. 2,5-Diamino-6-(5-phospho-D-ribosylamino)pyrimidin-4(3H)-one <=> Dihydroneopterin phosphate + H2O (R11072, EC 4.2.1.160). Catalysed by 2,5-diamino-6-(5-phospho-D-ribosylamino)pyrimidin-4(3H)-one isomerase/dehydratase: trpC (CTLon_0577).
3) Dihydroneopterin phosphate => 7,8-Dihydroneopterin. Reaction R04621. No gene is listed for this step.
4) 7,8-Dihydroneopterin => 6-(Hydroxymethyl)-7,8-dihydropterin. 7,8-Dihydroneopterin <=> Glycolaldehyde + 6-(Hydroxymethyl)-7,8-dihydropterin (R03504, EC 4.1.2.25). Catalysed by 7,8-dihydroneopterin aldolase/epimerase/oxygenase: folX (CTLon_0872).
5) 6-(Hydroxymethyl)-7,8-dihydropterin => 6-Hydroxymethyl-7,8-dihydropterin diphosphate. ATP + 6-(Hydroxymethyl)-7,8-dihydropterin <=> AMP + 6-Hydroxymethyl-7,8-dihydropterin diphosphate (R03503, EC 2.7.6.3). Catalysed by 2-amino-4-hydroxy-6-hydroxymethyldihydropteridine diphosphokinase / dihydropteroate synthase: folP (CTLon_0871).
6) From the product of step 4: 6-(Hydroxymethyl)-7,8-dihydropterin => Dihydropteroate. 6-(Hydroxymethyl)-7,8-dihydropterin + 4-Aminobenzoate <=> Dihydropteroate + H2O (R03066, EC 2.5.1.15). Catalysed by 2-amino-4-hydroxy-6-hydroxymethyldihydropteridine diphosphokinase / dihydropteroate synthase: folP.
7) From the product of step 5: 6-Hydroxymethyl-7,8-dihydropterin diphosphate => Dihydropteroate. 6-Hydroxymethyl-7,8-dihydropterin diphosphate + 4-Aminobenzoate <=> Diphosphate + Dihydropteroate (R03067, EC 2.5.1.15). Catalysed by 2-amino-4-hydroxy-6-hydroxymethyldihydropteridine diphosphokinase / dihydropteroate synthase: folP.
8) Dihydropteroate => Dihydrofolate. ATP + Dihydropteroate + L-Glutamate <=> ADP + Orthophosphate + Dihydrofolate (R02237, EC 6.3.2.12, 6.3.2.17). Catalysed by dihydrofolate synthase / folylpolyglutamate synthase: CTLon_0869.
9) Dihydrofolate <=> Tetrahydrofolate. Tetrahydrofolate + NAD+ <=> Dihydrofolate + NADH + H+ (R00936, EC 1.5.1.3). Catalysed by dihydrofolate reductase: folA (CTLon_0870). Alternatively: Tetrahydrofolate + NADP+ <=> Dihydrofolate + NADPH + H+ (R00939, EC 1.5.1.3). Catalysed by dihydrofolate reductase: folA.

## Further reactions
- 7,8-Dihydroneopterin => 7,8-Dihydroxanthopterin. 7,8-Dihydroneopterin + Oxygen <=> 7,8-Dihydroxanthopterin + Formate + Glycolaldehyde (R11037, EC 1.13.11.81). Catalysed by 7,8-dihydroneopterin aldolase/epimerase/oxygenase: folX.
- 7,8-Dihydroneopterin <=> 7,8-Dihydromonapterin (R11073, EC 5.1.99.8). Catalysed by 7,8-dihydroneopterin aldolase/epimerase/oxygenase: folX.
- Dihydrofolate <=> Folate. Dihydrofolate + NAD+ <=> Folate + NADH + H+ (R02235, EC 1.5.1.3). Catalysed by dihydrofolate reductase: folA.
- Folate => Tetrahydrofolate. Tetrahydrofolate + 2 NAD+ <=> Folate + 2 NADH + 2 H+ (R00937, EC 1.5.1.3). Catalysed by dihydrofolate reductase: folA.
- Tetrahydrofolate <=> THF-L-glutamate. ATP + Tetrahydrofolate + L-Glutamate <=> ADP + Orthophosphate + THF-L-glutamate (R00942, EC 6.3.2.17). Catalysed by dihydrofolate synthase / folylpolyglutamate synthase: CTLon_0869.
- Folate => Tetrahydrofolate. Tetrahydrofolate + 2 NADP+ <=> Folate + 2 NADPH + 2 H+ (R00940, EC 1.5.1.3). Catalysed by dihydrofolate reductase: folA.
- Dihydrofolate <=> Folate. Dihydrofolate + NADP+ <=> Folate + NADPH + H+ (R02236, EC 1.5.1.3). Catalysed by dihydrofolate reductase: folA.
- 7,8-Dihydrobiopterin => Tetrahydrobiopterin. Tetrahydrobiopterin + NADP+ <=> 7,8-Dihydrobiopterin + NADPH + H+ (R11765, EC 1.5.1.3). Catalysed by dihydrofolate reductase: folA.
- THF-polyglutamate <=> THF-polyglutamate. ATP + THF-polyglutamate(n) + L-Glutamate <=> ADP + Orthophosphate + THF-polyglutamate(n+1) (R04241, EC 6.3.2.17). Catalysed by dihydrofolate synthase / folylpolyglutamate synthase: CTLon_0869.

## Modules complete in this genome
- Tetrahydrofolate biosynthesis, mediated by ribA and trpF, GTP => THF (M00840)
